KBase model GCF_000318015.1: Lipopolysaccharide Biosynthesis / Recycling
Organism: Bordetella bronchiseptica 253
10 reactions.
The model file names no subsystems; reactions are grouped by the subsystem or pathway that their identifiers have in BiGG, VMH, KEGG or MetaCyc, so a group may be only a fragment of its pathway.

reaction | equation | compartment | EC | gene rule | PMID
LPS heptose kinase I (LPS core synthesis) | ATP + heptosyl-heptosyl-kdo2-lipidA → ADP + 4 H+ + phospho-heptosyl-heptosyl-kdo2-lipidA | cytosol | - | - | -
heptosyltransferase III (LPS core synthesis) | ADP-L-glycero-D-manno-heptose + phospho-heptosyl-heptosyl-kdo2-lipidA → ADP + heptosyl-phospho-heptosyl-heptosyl-kdo2-lipidA | cytosol | - | - | -
LPS heptose kinase II (LPS core synthesis) | ATP + heptosyl-phospho-heptosyl-heptosyl-kdo2-lipidA → ADP + H+ + phospho-heptosyl-phospho-heptosyl-heptosyl-kdo2-lipidA | cytosol | - | - | -
3-deoxy-D-manno-octulosonic acid transferase III (LPS core biosynthesis) | CMP-KDO + phospho-heptosyl-phospho-heptosyl-heptosyl-kdo2-lipidA → CMP + H+ + kdo-phospho-heptosyl-phospho-heptosyl-heptosyl-kdo2-lipidA | cytosol | - | - | -
rhamnosyltransferase I (LPS core biosynthesis) | 4 H+ + dTDP-rhamnose + kdo-phospho-heptosyl-phospho-heptosyl-heptosyl-kdo2-lipidA → dTDP + inner core oligosaccharide lipid A | cytosol | - | - | -
glucosyltransferase I (LPS core synthesis) | UDP-glucose + inner core oligosaccharide lipid A → UDP + 4 H+ + glucosyl-inner core oligosaccharide lipid A | cytosol | - | - | -
galactosyltransferase I (LPS core synthesis) | UDP-glucose + glucosyl-inner core oligosaccharide lipid A → UDP + galactosyl-glucosyl-inner core oligosaccharide lipid A | cytosol | - | - | -
glucosyltransferase II (LPS core synthesis) | UDP-glucose + galactosyl-glucosyl-inner core oligosaccharide lipid A → UDP + glucosyl-galactosyl-glucosyl-inner core oligosaccharide lipid A | cytosol | - | - | -
glucosyltransferase III (LPS core synthesis) | UDP-glucose + glucosyl-galactosyl-glucosyl-inner core oligosaccharide lipid A → UDP + glucosyl-glucosyl-galactosyl-glucosyl-inner core oligosaccharide lipid A | cytosol | - | - | -
heptosyltransferase IV (LPS core synthesis) | ADP-L-glycero-D-manno-heptose + glucosyl-glucosyl-galactosyl-glucosyl-inner core oligosaccharide lipid A → ADP + core oligosaccharide lipid A | cytosol | - | - | -